2862_or_mb1_mdr_rdr_dp_mb2_lib_bz_fix (JorgeAEP/JorgeEspejel_MasterThesis): Inorganic Ion Transport and Metabolism
Organism: an organism or community that the file does not name
61 reactions and 62 genes.
The model file names no subsystems; reactions are grouped by the subsystem or pathway that their identifiers have in BiGG, VMH, KEGG or MetaCyc, so a group may be only a fragment of its pathway.

reaction | equation | compartment | EC | gene rule | PMID
ASR: Arsenate reductase | Arsenate + 2 Reduced glutathione + H+ => Arsenite + Oxidized glutathione + H2O | cytosol | 1.20.4.1 | KJDHPH_01950 or KJDHPH_02773 | -
CAt6pp: Calcium / sodium antiporter (1:1) | Calcium [cytosol] + Sodium [periplasm] <=> Calcium [periplasm] + Sodium [cytosol] | several | - | - | -
CLt3_2pp: Chloride transport out via proton antiport (2:1) (periplasm) | 2 Chloride [cytosol] + H+ [periplasm] => 2 Chloride [periplasm] + H+ [cytosol] | several | - | KJDHPH_03836 | -
FDMO: FMNH2-dependent monooxygenase | Reduced FMN + Isethionic acid + O2 => FMN + Glycolaldehyde + H+ + H2O + Sulfite | cytosol | 1.14.14.5 | KJDHPH_02705 or KJDHPH_03975 | -
FDMO2: FMNH2-dependent monooxygenase (methanesulfonate) | Reduced FMN + Methanesulfonate + O2 => Formaldehyde + FMN + H+ + H2O + Sulfite | cytosol | 1.14.14.34, 1.14.14.5 | KJDHPH_02705 | -
FDMO3: FMNH2-dependent monooxygenase (ethanesulfonate) | Ethanesulfonate + Reduced FMN + O2 => Acetaldehyde + FMN + H+ + H2O + Sulfite | cytosol | - | KJDHPH_02705 | -
FDMO4: FMNH2-dependent monooxygenase (butanesulfonate) | Butanesulfonate + Reduced FMN + O2 => Butanal + FMN + H+ + H2O + Sulfite | cytosol | 1.14.14.5 | KJDHPH_02705 | -
FDMO6: FMNH2-dependent monooxygenase (sulfoacetate) | Reduced FMN + O2 + Sulfoacetate => FMN + Glyoxylate + H+ + H2O + Sulfite | cytosol | - | KJDHPH_02705 | -
FE3DCITR5: Ferric-dicitrate reductase via nadph | 2 Fe(III)dicitrate + NADPH => 4 Citrate + 2 Fe2+ + H+ + NADP+ | cytosol | - | KJDHPH_01933 | -
FE2t3pp: Iron (Fe+2) transport out via proton antiport (periplasm) | Fe2+ [cytosol] + H+ [periplasm] => Fe2+ [periplasm] + H+ [cytosol] | several | - | KJDHPH_01838 | -
FE2abcpp: Iron (II) transport via ABC system (periplasm) | ATP [cytosol] + Fe2+ [periplasm] + H2O [cytosol] => ADP [cytosol] + Fe2+ [cytosol] + H+ [cytosol] + Phosphate [cytosol] | several | - | KJDHPH_01523 | -
FEROc: Ferroxidase | 4 Fe2+ + 4 H+ + O2 => 4 Iron (Fe3+) + 2 H2O | cytosol | 1.16.3.1 | KJDHPH_00630 | -
FE2tpp: Iron (+2) transport in via permease (no H+) | Fe2+ [periplasm] => Fe2+ [cytosol] | several | - | KJDHPH_01399 or KJDHPH_01974 | -
FEROpp: Ferroxidase | 4 Fe2+ + 4 H+ + O2 => 4 Iron (Fe3+) + 2 H2O | periplasm | 1.16.3.1 | KJDHPH_01662 or KJDHPH_05637 | -
FE3abcpp: Iron (III) transport via ABC system (periplasm to cytoplasm) | ATP [cytosol] + Iron (Fe3+) [periplasm] + H2O [cytosol] => ADP [cytosol] + Iron (Fe3+) [cytosol] + H+ [cytosol] + Phosphate [cytosol] | several | 3.6.3.30 | KJDHPH_01121 | -
FE3DCITabcpp: Iron transport from ferric-dicitrate via ABC system (periplasm) | ATP [cytosol] + Fe(III)dicitrate [periplasm] + H2O [cytosol] => ADP [cytosol] + 2 Citrate [cytosol] + Iron (Fe3+) [cytosol] + H+ [cytosol] + Phosphate [cytosol] | several | - | KJDHPH_00888 or KJDHPH_05246 or (KJDHPH_05245 and KJDHPH_05246) | -
FEENTERabcpp: Fe-enterobactin transport via ABC system (periplasm) | ATP [cytosol] + Fe-enterobactin [periplasm] + H2O [cytosol] => ADP [cytosol] + Fe-enterobactin [cytosol] + H+ [cytosol] + Phosphate [cytosol] | several | 3.6.3.34 | KJDHPH_05246 | -
FEENTERR4: Fe-enterobactin reduction via nadph | 2 Fe-enterobactin + NADPH => 2 Enterochelin + 2 Fe2+ + H+ + NADP+ | cytosol | - | KJDHPH_01933 | -
FEENTERtex: Enterochelin transport (secretion periplasm) | Enterochelin [periplasm] + H+ [periplasm] => Enterochelin [extracellular space] + H+ [cytosol] | several | - | KJDHPH_04026 | -
H2SO: Hydrogen sulfide oxidation | Hydrogen sulfide + 2 O2 => 2 H+ + Sulfate | cytosol | - | none (spontaneous) | -
HG2t3pp: Mercury (Hg+2) transport out via proton antiport (periplasm) | H+ [periplasm] + Mercury charged 2 [cytosol] => H+ [cytosol] + Mercury charged 2 [periplasm] | several | - | KJDHPH_01838 | -
MG2tpp: Magnesium (+2) transport in via diffusion | Magnesium [periplasm] => Magnesium [cytosol] | several | - | KJDHPH_00168 or KJDHPH_05370 | -
MOBDabcpp: Molybdate transport via ABC system (periplasm) | ATP [cytosol] + H2O [cytosol] + Molybdate [periplasm] => ADP [cytosol] + H+ [cytosol] + Molybdate [cytosol] + Phosphate [cytosol] | several | 3.6.3.29 | KJDHPH_00721 or KJDHPH_00722 or KJDHPH_01121 or (KJDHPH_00536 and KJDHPH_01121) or (KJDHPH_01121 and KJDHPH_01122) or (KJDHPH_00536 and KJDHPH_01121 and KJDHPH_01122) or (KJDHPH_00544 and KJDHPH_01121 and KJDHPH_01122) or (KJDHPH_00537 and KJDHPH_00538 and KJDHPH_00539 and KJDHPH_00544) | -
NAt3_2pp: Sodium proton antiporter (H:NA is 2) (periplasm) | 2 H+ [periplasm] + Sodium [cytosol] => 2 H+ [cytosol] + Sodium [periplasm] | several | - | KJDHPH_02452 | -
NAt3pp: Sodium transport out via proton antiport (cytoplasm to periplasm) | H+ [periplasm] + Sodium [cytosol] => H+ [cytosol] + Sodium [periplasm] | several | - | KJDHPH_01752 or KJDHPH_04471 | -
NH4tpp: Ammonia reversible transport (periplasm) | Ammonium [periplasm] <=> Ammonium [cytosol] | several | - | KJDHPH_00864 (can also be spontaneous) | -
NO2t2rpp: Nitrite transport in via proton symport, reversible (periplasm) | H+ [periplasm] + Nitrite [periplasm] => H+ [cytosol] + Nitrite [cytosol] | several | - | KJDHPH_05747 | -
O2tpp: O2 transport via diffusion (periplasm) | O2 [periplasm] <=> O2 [cytosol] | several | - | none (spontaneous) | -
PIt2rpp: Phosphate reversible transport via symport (periplasm) | H+ [periplasm] + Phosphate [periplasm] => H+ [cytosol] + Phosphate [cytosol] | several | - | KJDHPH_02501 | -
PIuabcpp: Phosphate transport via ABC system (uptake, periplasm) | ATP [cytosol] + H2O [cytosol] + Phosphate [periplasm] => ADP [cytosol] + H+ [cytosol] + 2 Phosphate [cytosol] | several | 3.6.3.27 | KJDHPH_04117 and KJDHPH_04118 and KJDHPH_04119 and KJDHPH_04120 | -
SALCHS4FEabcpp: Salmochelin S4 Fe III transport via ABC system periplasm | ATP [cytosol] + H2O [cytosol] + Salmochelin-S4-Fe-III [periplasm] => ADP [cytosol] + H+ [cytosol] + Phosphate [cytosol] + Salmochelin-S4-Fe-III [cytosol] | several | - | KJDHPH_05246 | -
SALCHS4FER1: Salmochelin S4 Fe III reduction Fe III unloading | FADH2 + 2 Salmochelin-S4-Fe-III => FAD + 2 Fe2+ + 2 H+ + 2 Salmochelin-S4 | cytosol | - | - | -
SALCHS4Hpp: Salmochelin s4 hydrolase | H2O + Salmochelin-S4 => Salmochelin-S2 | periplasm | - | KJDHPH_03345 | -
SALCHS2tex: Salmochelin s2 secretion | Salmochelin-S2 [periplasm] => Salmochelin-S2 [extracellular space] | several | - | - | -
SELTt: Selenite transport via diffusion, cytosol | Selenite [extracellular space] <=> Selenite [cytosol] | several | - | - | -
SELabcpp: Selenatenate transport via ABC system (periplasm) | ATP [cytosol] + H2O [cytosol] + Selenate [periplasm] => ADP [cytosol] + H+ [cytosol] + Phosphate [cytosol] + Selenate [cytosol] | several | - | KJDHPH_01121 or (KJDHPH_00536 and KJDHPH_01121) or (KJDHPH_00538 and KJDHPH_01121) or (KJDHPH_02704 and KJDHPH_02706 and KJDHPH_02707) or (KJDHPH_04436 and KJDHPH_04437 and KJDHPH_04438) | -
SELt | Selenate [extracellular space] <=> Selenate [cytosol] | several | - | - | -
SELtpp: Selenate transport via proton symport (periplasm) | 2 H+ [periplasm] + Selenate [periplasm] => 2 H+ [cytosol] + Selenate [cytosol] | several | - | KJDHPH_01121 or (KJDHPH_01121 and KJDHPH_01122) | -
SO4t2pp: Sulfate transport in via proton symport (periplasm to cytoplasm) | H+ [periplasm] + Sulfate [periplasm] => H+ [cytosol] + Sulfate [cytosol] | several | - | KJDHPH_00422 | -
SULabcpp: Sulfate transport via ABC system (periplasm) | ATP [cytosol] + H2O [cytosol] + Sulfate [periplasm] => ADP [cytosol] + H+ [cytosol] + Phosphate [cytosol] + Sulfate [cytosol] | several | 3.6.3.25 | KJDHPH_00721 or KJDHPH_01121 or (KJDHPH_00536 and KJDHPH_01121) or (KJDHPH_00538 and KJDHPH_01121) or (KJDHPH_01121 and KJDHPH_01122) or (KJDHPH_00536 and KJDHPH_00538 and KJDHPH_01121) or (KJDHPH_00536 and KJDHPH_01121 and KJDHPH_01122) or (KJDHPH_00544 and KJDHPH_01121 and KJDHPH_01122) or (KJDHPH_00537 and KJDHPH_00538 and KJDHPH_00539 and KJDHPH_00544) | -
TSULabcpp: Thiosulfate transport via ABC system (periplasm) | ATP [cytosol] + H2O [cytosol] + Thiosulfate [periplasm] => ADP [cytosol] + H+ [cytosol] + Phosphate [cytosol] + Thiosulfate [cytosol] | several | 3.6.3.25 | KJDHPH_01121 or (KJDHPH_00536 and KJDHPH_01121) or (KJDHPH_00538 and KJDHPH_01121) or (KJDHPH_01121 and KJDHPH_01122) or (KJDHPH_00536 and KJDHPH_00538 and KJDHPH_01121) or (KJDHPH_00536 and KJDHPH_01121 and KJDHPH_01122) or (KJDHPH_00544 and KJDHPH_01121 and KJDHPH_01122) or (KJDHPH_00537 and KJDHPH_00538 and KJDHPH_00539 and KJDHPH_00544) | -
CD2abcpp: Cadmium (Cd+2) ABC transporter (periplasm) | ATP [cytosol] + Cadmium [cytosol] + H2O [cytosol] => ADP [cytosol] + Cadmium [periplasm] + H+ [cytosol] + Phosphate [cytosol] | several | 3.6.3.3, 3.6.3.46 | KJDHPH_00414 | -
CD2tpp: Cadmium (+2) transport in via permease (no H+) | Cadmium [periplasm] => Cadmium [cytosol] | several | - | KJDHPH_01399 or KJDHPH_01974 | -
CD2t3pp: Cadmium (Cd+2) transport out via proton antiport (periplasm) | Cadmium [cytosol] + H+ [periplasm] => Cadmium [periplasm] + H+ [cytosol] | several | - | KJDHPH_01328 or KJDHPH_01838 | -
COBALT2t3pp: Cobalt (Co+2) transport out via proton antiport (periplasm) | Co2+ [cytosol] + H+ [periplasm] => Co2+ [periplasm] + H+ [cytosol] | several | - | KJDHPH_01328 or KJDHPH_01838 | -
COBALT2tpp: Cobalt transport in via permease (no H+) | Co2+ [periplasm] => Co2+ [cytosol] | several | - | KJDHPH_00168 or KJDHPH_01399 or KJDHPH_05370 | -
CU2abcpp: Copper (Cu+2) ABC transporter (periplasm) | ATP [cytosol] + Copper [cytosol] + H2O [cytosol] => ADP [cytosol] + Copper [periplasm] + H+ [cytosol] + Phosphate [cytosol] | several | 3.6.3.4 | KJDHPH_05685 | -
CU2tpp: Copper transport in via permease (no H+) | Copper [periplasm] => Copper [cytosol] | several | - | KJDHPH_01399 or KJDHPH_01974 | -
Kabcpp: Potassium ABC transporter (periplasm) | ATP [cytosol] + H2O [cytosol] + Potassium [periplasm] => ADP [cytosol] + H+ [cytosol] + Potassium [cytosol] + Phosphate [cytosol] | several | 3.6.3.10, 3.6.3.12 | KJDHPH_04054 or (KJDHPH_04059 and KJDHPH_04060) or (KJDHPH_04058 and KJDHPH_04059 and KJDHPH_04060) | -
Kt3pp: Potassium transport out via proton antiport (periplasm) | H+ [periplasm] + Potassium [cytosol] => H+ [cytosol] + Potassium [periplasm] | several | - | KJDHPH_00464 or KJDHPH_01752 or KJDHPH_04152 or KJDHPH_04857 | -
Kt2pp: Potassium transport in via proton symport (periplasm) | H+ [periplasm] + Potassium [periplasm] => H+ [cytosol] + Potassium [cytosol] | several | - | KJDHPH_00874 or KJDHPH_02327 | -
MN2t3pp: Manganese (Mn+2) transport out via proton antiport (periplasm) | H+ [periplasm] + Manganese [cytosol] => H+ [cytosol] + Manganese [periplasm] | several | - | KJDHPH_01328 or KJDHPH_01838 | -
MN2tpp: Manganese transport in via permease (no H+) | Manganese [periplasm] => Manganese [cytosol] | several | - | KJDHPH_01399 or KJDHPH_01974 | -
MNabc_1: Manganese Mn2 transport via ABC system periplasm | ATP [cytosol] + H2O [cytosol] + Manganese [periplasm] => ADP [cytosol] + H+ [cytosol] + Manganese [cytosol] + Phosphate [cytosol] | several | 3.6.3.35 | KJDHPH_02938 | -
NI2t3pp: Nickle (Ni+2) transport out via proton antiport (periplasm) | H+ [periplasm] + Nickel [cytosol] => H+ [cytosol] + Nickel [periplasm] | several | - | KJDHPH_01328 or KJDHPH_01838 | -
NI2tpp: Nickel (+2) transport in via permease (no H+) | Nickel [periplasm] => Nickel [cytosol] | several | - | KJDHPH_00168 or KJDHPH_05370 | -
NI2uabcpp: Nickel transport via ABC system (uptake, periplasm) | ATP [cytosol] + H2O [cytosol] + Nickel [periplasm] => ADP [cytosol] + H+ [cytosol] + Nickel [cytosol] + Phosphate [cytosol] | several | 3.6.3.24 | KJDHPH_03119 or KJDHPH_03955 or (KJDHPH_03955 and KJDHPH_03956) | -
ZN2abcpp: Zinc (Zn+2) ABC transporter, efflux (periplasm) | ATP [cytosol] + H2O [cytosol] + Zinc [cytosol] => ADP [cytosol] + H+ [cytosol] + Phosphate [cytosol] + Zinc [periplasm] | several | 3.6.3.5 | KJDHPH_00414 | -
ZN2tpp: Zinc transport in via permease (no H+) | Zinc [periplasm] => Zinc [cytosol] | several | - | KJDHPH_01399 or KJDHPH_01974 | -
ZN2t3pp: Zinc (Zn+2) transport out via proton antiport (periplasm) | H+ [periplasm] + Zinc [cytosol] => H+ [cytosol] + Zinc [periplasm] | several | - | KJDHPH_01328 or KJDHPH_01838 | -
ZNabcpp: Zinc (Zn+2) transport via ABC system (periplasm) | ATP [cytosol] + H2O [cytosol] + Zinc [periplasm] => ADP [cytosol] + H+ [cytosol] + Phosphate [cytosol] + Zinc [cytosol] | several | 3.6.3.5 | KJDHPH_00888 | -

Genes: KJDHPH_01950, KJDHPH_02773, KJDHPH_00414, KJDHPH_01328, KJDHPH_01838, KJDHPH_01399, KJDHPH_01974, KJDHPH_03836, KJDHPH_00168, KJDHPH_05370, KJDHPH_05685, KJDHPH_02705, KJDHPH_03975, KJDHPH_01523, KJDHPH_01933, KJDHPH_00888, KJDHPH_05246, KJDHPH_05245, KJDHPH_01121, KJDHPH_04026, KJDHPH_00630, KJDHPH_01662, KJDHPH_05637, KJDHPH_04054, KJDHPH_04059, KJDHPH_04060, KJDHPH_04058, KJDHPH_00874, KJDHPH_02327, KJDHPH_00464, KJDHPH_01752, KJDHPH_04152, KJDHPH_04857, KJDHPH_02938, KJDHPH_00721, KJDHPH_00722, KJDHPH_00536, KJDHPH_01122, KJDHPH_00544, KJDHPH_00537, KJDHPH_00538, KJDHPH_00539, KJDHPH_02452, KJDHPH_04471, KJDHPH_00864, KJDHPH_03119, KJDHPH_03955, KJDHPH_03956, KJDHPH_05747, KJDHPH_02501, KJDHPH_04117, KJDHPH_04118, KJDHPH_04119, KJDHPH_04120, KJDHPH_03345, KJDHPH_02704, KJDHPH_02706, KJDHPH_02707, KJDHPH_04436, KJDHPH_04437, KJDHPH_04438, KJDHPH_00422